Cofactor and Prosthetic Group Metabolism in an organism or community that the file does not name
Subsystem of JX_bin_31_pep (JianfengLiu1/Biohydrogen_GEMs_iMeta), a genome-scale metabolic model of an organism or community that the file does not name. It holds 11 reactions and 7 genes.
The model file names no subsystems; reactions are grouped by the subsystem or pathway that their identifiers have in BiGG, VMH, KEGG or MetaCyc, so a group may be only a fragment of its pathway.

- ATP + Dephospho-CoA -> ADP + CoA + H+ in the cytosol. Dephospho-CoA kinase, encoded by JX_bin_31_GM000347.
- ATP + GTP -> AMP + Guanosine 3'-diphosphate 5'-triphosphate + H+ in the cytosol. ATP:GTP 3'-diphosphotransferase (EC 2.7.6.5), encoded by JX_bin_31_GM000423. Rhea 22088, 22089; KEGG R00429; MetaNetX MNXR100457.
- ATP + H+ + Lipoate -> Lipoyl-AMP + Diphosphate in the cytosol. Lipoate-ATP adenylate transferase, encoded by JX_bin_31_GM000315.
- Phosphate + N Ribosylnicotinamide <-> Nicotinamide + Alpha-D-Ribose 1-phosphate + H+ in the cytosol. Purine-nucleoside phosphorylase, encoded by JX_bin_31_GM001523.
- ATP + Riboflavin C17H20N4O6 -> ADP + FMN C17H19N4O9P + H+ in the cytosol. Riboflavin kinase, no gene assigned.
- ATP + FMN C17H19N4O9P + H+ -> FAD + Diphosphate in the cytosol. FMN adenylyltransferase, no gene assigned.
- Fe2+ + Staphyloferrin A <-> Iron bound extracellular staphyloferrin A in the extracellular space. Staphyloferrin A Mediated Iron Acquisition, encoded by JX_bin_31_GM000552.
- Fe2+ + Staphyloferrin B <-> Iron bound extracellular staphyloferrin B in the extracellular space. Staphyloferrin B Mediated Iron Acquisition, encoded by JX_bin_31_GM000552.
- ATP + L-Cysteine + 1-deoxy-D-xylulose 5-phosphate + L-Tyrosine -> 4-Hydroxy-benzyl alcohol + 4-Methyl-5-(2-phosphoethyl)-thiazole + L-Alanine + AMP + CO2 + H2O + Diphosphate + H+ in the cytosol. Thiazole phosphate synthesis, no gene assigned.
- N-Lipoyl gcvh-L protein + NAD+ -> N-Lipoyl ADP-ribose gcvh-L protein + Nicotinamide in the cytosol. GcvH-L complex ADP ribosylation, encoded by JX_bin_31_GM001341.
- N-Lipoyl ADP-ribose gcvh-L protein + H2O -> ADPribose + N-Lipoyl gcvh-L protein + H+ in the cytosol. GcvH-L complex reverse ADP ribosylation, encoded by JX_bin_31_GM001340.